Psychrobacter_sp_S23_bc19_testmultiplegenomes (TheMEMOLab/SalmonMicrobialGenomeAtlas_SMGA): Exchange/demand reaction
Organism: an organism or community that the file does not name
88 reactions and 105 genes.

1. Demand for ATP, Cytosolic (DM_atp_c_)
   ATP + Water => ADP + proton + hydrogenphosphate  (cytosol)

2. DNA replication (dreplication)
   => DNA replication  (cytosol)
   Genes: (Psychrobacter_sp._S23_bc19__testmultiplegenomes.RAST.CDS.1136 or Psychrobacter_sp._S23_bc19__testmultiplegenomes.RAST.CDS.878) or (Psychrobacter_sp._S23_bc19__testmultiplegenomes.RAST.CDS.1906 and Psychrobacter_sp._S23_bc19__testmultiplegenomes.RAST.CDS.1907 and Psychrobacter_sp._S23_bc19__testmultiplegenomes.RAST.CDS.608 and (Psychrobacter_sp._S23_bc19__testmultiplegenomes.RAST.CDS.1131 or Psychrobacter_sp._S23_bc19__testmultiplegenomes.RAST.CDS.1132) and Psychrobacter_sp._S23_bc19__testmultiplegenomes.RAST.CDS.2879 and Psychrobacter_sp._S23_bc19__testmultiplegenomes.RAST.CDS.2407 and Psychrobacter_sp._S23_bc19__testmultiplegenomes.RAST.CDS.2878 and Psychrobacter_sp._S23_bc19__testmultiplegenomes.RAST.CDS.2876 and Psychrobacter_sp._S23_bc19__testmultiplegenomes.RAST.CDS.397 and Psychrobacter_sp._S23_bc19__testmultiplegenomes.RAST.CDS.1387 and Psychrobacter_sp._S23_bc19__testmultiplegenomes.RAST.CDS.467 and Psychrobacter_sp._S23_bc19__testmultiplegenomes.RAST.CDS.944 and Psychrobacter_sp._S23_bc19__testmultiplegenomes.RAST.CDS.2144 and Psychrobacter_sp._S23_bc19__testmultiplegenomes.RAST.CDS.338) or Psychrobacter_sp._S23_bc19__testmultiplegenomes.RAST.CDS.2809 or Psychrobacter_sp._S23_bc19__testmultiplegenomes.RAST.CDS.1010

3. Protein biosynthesis (pbiosynthesis)
   => Protein biosynthesis  (cytosol)
   Genes: (Psychrobacter_sp._S23_bc19__testmultiplegenomes.RAST.CDS.55 and Psychrobacter_sp._S23_bc19__testmultiplegenomes.RAST.CDS.126 and Psychrobacter_sp._S23_bc19__testmultiplegenomes.RAST.CDS.2217 and Psychrobacter_sp._S23_bc19__testmultiplegenomes.RAST.CDS.2231 and Psychrobacter_sp._S23_bc19__testmultiplegenomes.RAST.CDS.1905 and Psychrobacter_sp._S23_bc19__testmultiplegenomes.RAST.CDS.3101 and Psychrobacter_sp._S23_bc19__testmultiplegenomes.RAST.CDS.2232 and Psychrobacter_sp._S23_bc19__testmultiplegenomes.RAST.CDS.24 and Psychrobacter_sp._S23_bc19__testmultiplegenomes.RAST.CDS.1909 and Psychrobacter_sp._S23_bc19__testmultiplegenomes.RAST.CDS.1769 and Psychrobacter_sp._S23_bc19__testmultiplegenomes.RAST.CDS.2230 and Psychrobacter_sp._S23_bc19__testmultiplegenomes.RAST.CDS.2243 and Psychrobacter_sp._S23_bc19__testmultiplegenomes.RAST.CDS.2550 and Psychrobacter_sp._S23_bc19__testmultiplegenomes.RAST.CDS.2216 and Psychrobacter_sp._S23_bc19__testmultiplegenomes.RAST.CDS.1910 and Psychrobacter_sp._S23_bc19__testmultiplegenomes.RAST.CDS.2219 and Psychrobacter_sp._S23_bc19__testmultiplegenomes.RAST.CDS.1571 and Psychrobacter_sp._S23_bc19__testmultiplegenomes.RAST.CDS.1902 and (Psychrobacter_sp._S23_bc19__testmultiplegenomes.RAST.CDS.2142 or Psychrobacter_sp._S23_bc19__testmultiplegenomes.RAST.CDS.2141) and Psychrobacter_sp._S23_bc19__testmultiplegenomes.RAST.CDS.2214 and Psychrobacter_sp._S23_bc19__testmultiplegenomes.RAST.CDS.125 and Psychrobacter_sp._S23_bc19__testmultiplegenomes.RAST.CDS.2211 and Psychrobacter_sp._S23_bc19__testmultiplegenomes.RAST.CDS.281 and Psychrobacter_sp._S23_bc19__testmultiplegenomes.RAST.CDS.280 and Psychrobacter_sp._S23_bc19__testmultiplegenomes.RAST.CDS.2225 and Psychrobacter_sp._S23_bc19__testmultiplegenomes.RAST.CDS.2210 and Psychrobacter_sp._S23_bc19__testmultiplegenomes.RAST.CDS.176 and Psychrobacter_sp._S23_bc19__testmultiplegenomes.RAST.CDS.117 and Psychrobacter_sp._S23_bc19__testmultiplegenomes.RAST.CDS.1389 and Psychrobacter_sp._S23_bc19__testmultiplegenomes.RAST.CDS.2228 and Psychrobacter_sp._S23_bc19__testmultiplegenomes.RAST.CDS.2364 and Psychrobacter_sp._S23_bc19__testmultiplegenomes.RAST.CDS.2215 and Psychrobacter_sp._S23_bc19__testmultiplegenomes.RAST.CDS.2961 and Psychrobacter_sp._S23_bc19__testmultiplegenomes.RAST.CDS.566 and Psychrobacter_sp._S23_bc19__testmultiplegenomes.RAST.CDS.3076 and Psychrobacter_sp._S23_bc19__testmultiplegenomes.RAST.CDS.2222 and Psychrobacter_sp._S23_bc19__testmultiplegenomes.RAST.CDS.707 and Psychrobacter_sp._S23_bc19__testmultiplegenomes.RAST.CDS.2233 and Psychrobacter_sp._S23_bc19__testmultiplegenomes.RAST.CDS.355 and Psychrobacter_sp._S23_bc19__testmultiplegenomes.RAST.CDS.3099 and Psychrobacter_sp._S23_bc19__testmultiplegenomes.RAST.CDS.3102 and Psychrobacter_sp._S23_bc19__testmultiplegenomes.RAST.CDS.2880 and Psychrobacter_sp._S23_bc19__testmultiplegenomes.RAST.CDS.3100 and Psychrobacter_sp._S23_bc19__testmultiplegenomes.RAST.CDS.2226 and Psychrobacter_sp._S23_bc19__testmultiplegenomes.RAST.CDS.676 and Psychrobacter_sp._S23_bc19__testmultiplegenomes.RAST.CDS.2778 and Psychrobacter_sp._S23_bc19__testmultiplegenomes.RAST.CDS.2220 and Psychrobacter_sp._S23_bc19__testmultiplegenomes.RAST.CDS.2221 and Psychrobacter_sp._S23_bc19__testmultiplegenomes.RAST.CDS.2234 and Psychrobacter_sp._S23_bc19__testmultiplegenomes.RAST.CDS.2229 and Psychrobacter_sp._S23_bc19__testmultiplegenomes.RAST.CDS.1767 and Psychrobacter_sp._S23_bc19__testmultiplegenomes.RAST.CDS.2227 and Psychrobacter_sp._S23_bc19__testmultiplegenomes.RAST.CDS.2244 and Psychrobacter_sp._S23_bc19__testmultiplegenomes.RAST.CDS.2207 and Psychrobacter_sp._S23_bc19__testmultiplegenomes.RAST.CDS.1901 and Psychrobacter_sp._S23_bc19__testmultiplegenomes.RAST.CDS.1768 and Psychrobacter_sp._S23_bc19__testmultiplegenomes.RAST.CDS.2223 and Psychrobacter_sp._S23_bc19__testmultiplegenomes.RAST.CDS.2209 and Psychrobacter_sp._S23_bc19__testmultiplegenomes.RAST.CDS.2224 and Psychrobacter_sp._S23_bc19__testmultiplegenomes.RAST.CDS.2242 and Psychrobacter_sp._S23_bc19__testmultiplegenomes.RAST.CDS.1832 and Psychrobacter_sp._S23_bc19__testmultiplegenomes.RAST.CDS.2202 and Psychrobacter_sp._S23_bc19__testmultiplegenomes.RAST.CDS.526 and Psychrobacter_sp._S23_bc19__testmultiplegenomes.RAST.CDS.2350 and Psychrobacter_sp._S23_bc19__testmultiplegenomes.RAST.CDS.2218 and Psychrobacter_sp._S23_bc19__testmultiplegenomes.RAST.CDS.1090 and Psychrobacter_sp._S23_bc19__testmultiplegenomes.RAST.CDS.2212 and Psychrobacter_sp._S23_bc19__testmultiplegenomes.RAST.CDS.3013 and Psychrobacter_sp._S23_bc19__testmultiplegenomes.RAST.CDS.3072 and Psychrobacter_sp._S23_bc19__testmultiplegenomes.RAST.CDS.94 and Psychrobacter_sp._S23_bc19__testmultiplegenomes.RAST.CDS.118 and Psychrobacter_sp._S23_bc19__testmultiplegenomes.RAST.CDS.354 and Psychrobacter_sp._S23_bc19__testmultiplegenomes.RAST.CDS.2893) or Psychrobacter_sp._S23_bc19__testmultiplegenomes.RAST.CDS.2620 or Psychrobacter_sp._S23_bc19__testmultiplegenomes.RAST.CDS.2611 or Psychrobacter_sp._S23_bc19__testmultiplegenomes.RAST.CDS.124 or Psychrobacter_sp._S23_bc19__testmultiplegenomes.RAST.CDS.127

4. RNA transcription (rtranscription)
   => RNA transcription  (cytosol)
   Genes: Psychrobacter_sp._S23_bc19__testmultiplegenomes.RAST.CDS.2381 and Psychrobacter_sp._S23_bc19__testmultiplegenomes.RAST.CDS.2208 and (Psychrobacter_sp._S23_bc19__testmultiplegenomes.RAST.CDS.129 or Psychrobacter_sp._S23_bc19__testmultiplegenomes.RAST.CDS.128) and (Psychrobacter_sp._S23_bc19__testmultiplegenomes.RAST.CDS.129 or Psychrobacter_sp._S23_bc19__testmultiplegenomes.RAST.CDS.128) and Psychrobacter_sp._S23_bc19__testmultiplegenomes.RAST.CDS.2785 and Psychrobacter_sp._S23_bc19__testmultiplegenomes.RAST.CDS.2881 and Psychrobacter_sp._S23_bc19__testmultiplegenomes.RAST.CDS.1009 and Psychrobacter_sp._S23_bc19__testmultiplegenomes.RAST.CDS.371

Boundary reactions, cytosol, leaves the system: 5-deoxyribose; KDO(2)-lipid IV(A) with laurate.

Boundary reactions, extracellular space, both ways: 2-Hydroxyphenylacetate; Acetate; Acetoacetate; Acetaldehyde; Adenosylcobalamin; 2-Oxoglutarate; D-Alanyl-D-alanine; L-arginine; L-asparagine; L-aspartate; (R)-3-hydroxybutyrate; Biotin; Butyrate; calcium(2+); Cob(I)alamin; Cob(II)alamin; Cadmium; L-cysteinylglycine; Choline; Chloride; Carbon dioxide; Co2+; Cu2+; laurate; Ethanol; Fe3+; glycolaldehyde; L-glutamine; L-glutamate; glycine betaine; Gly-Cys; proton; Water; Hg2+; L-histidine; L-isoleucine; potassium; D-lactate; L-lactate; L-lysine; L-malate; Maltose; D-Methionine; L-methionine; L-methionine-R-sulfoxide; L-Methionine Sulfoxide; magnesium; Mn2+; Nitrous oxide; Sodium; Ammonium; nickel; NMN; Nitric oxide; Nitrite; Nitrate; O2; Ornithine; oxalate(2-); Lead; L-phenylalanine; Protoheme; hydrogenphosphate; (R)-Pantothenate; Diphosphate; L-proline; Putrescine; Pyridoxal; Riboflavin; Siroheme; sulfate; Spermidine; Succinate; Thiamin; Thymine; L-tryptophan; thiosulfate(2-); tetradecanoate (n-C14:0); uracil; L-valine; Zinc.

Boundary reactions, cytosol, both ways: Produced biomass.